NP_bin_50_pep (JianfengLiu1/Biohydrogen_GEMs_iMeta): Glycolysis / Gluconeogenesis
Organism: an organism or community that the file does not name
18 reactions and 15 genes.
The model file names no subsystems; reactions are grouped by the subsystem or pathway that their identifiers have in BiGG, VMH, KEGG or MetaCyc, so a group may be only a fragment of its pathway.

1. Enolase, EC 4.2.1.11
   D-Glycerate 2-phosphate <=> H2O + Phosphoenolpyruvate  (cytosol)
   Genes: NP_bin_50_GM000669

2. Aldose 1-epimerase (glucose)
   D-Glucose (glc__bD_c) <=> D-Glucose (glc__D_c)  (cytosol)
   Genes: NP_bin_50_GM001262

3. GalMr_2
   Alpha D-glucose <=> D-Glucose  (cytosol)

4. Hexokinase (D-glucose:ATP), EC 2.7.1.1, 2.7.1.2
   ATP + D-Glucose => ADP + D-Glucose 6-phosphate + H+  (cytosol)
   Genes: NP_bin_50_GM000751 or NP_bin_50_GM000969

5. Glycine-cleavage complex, EC 1.8.1.4
   Dihydrolipolprotein H2S2X + NAD+ => H+ + Lipoylprotein S2X + NADH  (cytosol)
   Genes: NP_bin_50_GM000456 or NP_bin_50_GM000974

6. Glucose-1-phosphate adenylyltransferase, EC 2.7.7.27
   ATP + D-Glucose 1-phosphate + H+ => ADPglucose + Diphosphate  (cytosol)
   Genes: NP_bin_50_GM000525

7. Glucokinase/hexokinase (glc-A)
   ATP + Alpha D-glucose => ADP + Alpha-D-glucose 6 phosphate + H+  (cytosol)
   Genes: NP_bin_50_GM000751

8. Phosphoglucomutase, EC 5.4.2.2, 5.4.2.5
   D-Glucose 1-phosphate <=> Alpha-D-glucose 6 phosphate  (cytosol)
   Genes: NP_bin_50_GM000686

9. Glucose-6-phosphateisomerase,glycosome
   Alpha-D-glucose 6 phosphate <=> D-Fructose 6-phosphate  (cytosol)

10. Phosphofructokinase, EC 2.7.1.11
   ATP + D-Fructose 6-phosphate => ADP + D-Fructose 1,6-bisphosphate + H+  (cytosol)
   Genes: NP_bin_50_GM001213

11. Fructose-bisphosphate aldolase, EC 4.1.2.13
   D-Fructose 1,6-bisphosphate <=> Dihydroxyacetone phosphate + Glyceraldehyde 3-phosphate  (cytosol)

12. Triose-phosphate isomerase, EC 5.3.1.1
   Dihydroxyacetone phosphate <=> Glyceraldehyde 3-phosphate  (cytosol)
   Genes: NP_bin_50_GM000667

13. Glyceraldehyde-3-phosphate dehydrogenase, EC 1.2.1.12, 1.2.1.59
   Glyceraldehyde 3-phosphate + NAD+ + Phosphate <=> 3-Phospho-D-glyceroyl phosphate + H+ + NADH  (cytosol)
   Genes: NP_bin_50_GM001153

14. Phosphoglycerate kinase, EC 2.7.2.3
   3-Phospho-D-glycerate + ATP <=> 3-Phospho-D-glyceroyl phosphate + ADP  (cytosol)
   Genes: NP_bin_50_GM000666

15. Fructose-bisphosphatase, EC 3.1.3.11
   D-Fructose 1,6-bisphosphate + H2O => D-Fructose 6-phosphate + Phosphate  (cytosol)

16. Pyruvate dehydrogenase, EC 1.2.1.51, 1.2.4.1, 1.8.1.4, 2.3.1.12
   CoA + NAD+ + Pyruvate => Acetyl-CoA + CO2 + NADH  (cytosol)
   Genes: NP_bin_50_GM000456

17. Phosphoglycerate mutase, EC 5.4.2.1, 5.4.2.11, 5.4.2.12
   D-Glycerate 2-phosphate <=> 3-Phospho-D-glycerate  (cytosol)
   Genes: NP_bin_50_GM000668 or NP_bin_50_GM001030

18. Pyruvate-ferredoxin oxidoreductase, EC 1.2.7.1, 1.2.7.11
   CoA + 2 Oxidized ferredoxin + Pyruvate => Acetyl-CoA + CO2 + 2 Reduced ferredoxin + H+  (cytosol)
   Genes: NP_bin_50_GM001088

Genes: NP_bin_50_GM000669, NP_bin_50_GM001262, NP_bin_50_GM001153, NP_bin_50_GM000456, NP_bin_50_GM000974, NP_bin_50_GM000525, NP_bin_50_GM000751, NP_bin_50_GM000969, NP_bin_50_GM001213, NP_bin_50_GM000686, NP_bin_50_GM000666, NP_bin_50_GM000668, NP_bin_50_GM001030, NP_bin_50_GM001088, NP_bin_50_GM000667